A KEGG organism pathway
Organism: Pseudomonas sp. MT-1 (Prokaryotes > Bacteria > other Gammaproteobacteria > Pseudomonas)
Genes are placed on KEGG's reference pathway by orthology. The organism may not use every step.

Reaction sequence 1 (genes listed for only part of it):
1) UDP-N-acetyl-alpha-D-glucosamine => UDP-3-O-(3-hydroxytetradecanoyl)-N-acetylglucosamine. (3R)-3-Hydroxytetradecanoyl-[acyl-carrier protein] + UDP-N-acetyl-alpha-D-glucosamine <=> Acyl-carrier protein + UDP-3-O-(3-hydroxytetradecanoyl)-N-acetylglucosamine (R04567, EC 2.3.1.129). Catalysed by UDP-N-acetylglucosamine acyltransferase: MT1_3331.
2) UDP-3-O-(3-hydroxytetradecanoyl)-N-acetylglucosamine => UDP-3-O-(3-hydroxytetradecanoyl)-D-glucosamine. UDP-3-O-(3-hydroxytetradecanoyl)-N-acetylglucosamine + H2O <=> UDP-3-O-(3-hydroxytetradecanoyl)-D-glucosamine + Acetate (R04587, EC 3.5.1.108). Catalysed by UDP-3-O-[3-hydroxymyristoyl] N-acetylglucosamine deacetylase: MT1_1311.
3) UDP-3-O-(3-hydroxytetradecanoyl)-D-glucosamine => UDP-2,3-bis(3-hydroxytetradecanoyl)glucosamine. UDP-3-O-(3-hydroxytetradecanoyl)-D-glucosamine + (3R)-3-Hydroxytetradecanoyl-[acyl-carrier protein] <=> UDP-2,3-bis(3-hydroxytetradecanoyl)glucosamine + Acyl-carrier protein (R04550, EC 2.3.1.191). Catalysed by UDP-3-O-[3-hydroxymyristoyl] glucosamine N-acyltransferase: MT1_3333.
4) UDP-2,3-bis(3-hydroxytetradecanoyl)glucosamine => Lipid X. UDP-2,3-bis(3-hydroxytetradecanoyl)glucosamine + H2O <=> UMP + Lipid X (R04549, EC 3.6.1.54). Catalysed by UDP-2,3-diacylglucosamine hydrolase: MT1_2531.
5) UDP-2,3-bis(3-hydroxytetradecanoyl)glucosamine + Lipid X => Lipid A disaccharide. UDP-2,3-bis(3-hydroxytetradecanoyl)glucosamine + Lipid X <=> UDP + Lipid A disaccharide (R04606, EC 2.4.1.182). Catalysed by lipid-A-disaccharide synthase: MT1_3330.
6) Lipid A disaccharide => 2,3,2'3'-Tetrakis(3-hydroxytetradecanoyl)-D-glucosaminyl-1,6-beta-D-glucosamine 1,4'-bisphosphate. ATP + Lipid A disaccharide <=> ADP + 2,3,2'3'-Tetrakis(3-hydroxytetradecanoyl)-D-glucosaminyl-1,6-beta-D-glucosamine 1,4'-bisphosphate (R04657, EC 2.7.1.130). Catalysed by tetraacyldisaccharide 4'-kinase: MT1_3248.
7) 2,3,2'3'-Tetrakis(3-hydroxytetradecanoyl)-D-glucosaminyl-1,6-beta-D-glucosamine 1,4'-bisphosphate => 3-Deoxy-D-manno-octulosonyl-lipid IV(A). 2,3,2'3'-Tetrakis(3-hydroxytetradecanoyl)-D-glucosaminyl-1,6-beta-D-glucosamine 1,4'-bisphosphate + CMP-3-deoxy-D-manno-octulosonate <=> 3-Deoxy-D-manno-octulosonyl-lipid IV(A) + CMP (R04658, EC 2.4.99.12). Catalysed by 3-deoxy-D-manno-octulosonic-acid transferase: MT1_0907.
8) 3-Deoxy-D-manno-octulosonyl-lipid IV(A) => KDO2-lipid IVA. 3-Deoxy-D-manno-octulosonyl-lipid IV(A) + CMP-3-deoxy-D-manno-octulosonate <=> KDO2-lipid IVA + CMP (R05074, EC 2.4.99.13). Catalysed by 3-deoxy-D-manno-octulosonic-acid transferase: MT1_0907.
9) KDO2-lipid IVA => Lauroyl-KDO2-lipid IV(A). Reaction R05146. No gene is listed for this step.
10) Lauroyl-KDO2-lipid IV(A) => KDO2-lipid A. Reaction R05075. No gene is listed for this step.

Further reactions:
  4'-Dephosphorylated 1-PEtN-KDO-lipid A => H. pylori KDO-lipid A. 4'-Dephosphorylated 1-PEtN-KDO-lipid A + H2O <=> H. pylori KDO-lipid A + (R)-3-(Tetradecanoyloxy)hexadecanoic acid (R12204, EC 3.1.1.-). Catalysed by lipid A 3-O-deacylase: MT1_3135.
  Lipid IVB => Deacyl-lipid IVB. Lipid IVB + H2O <=> Deacyl-lipid IVB + (R)-3-Hydroxymyristic acid (R12198, EC 3.1.1.-). Catalysed by lipid A 3-O-deacylase: MT1_1384.
  2,3,2'3'-Tetrakis(3-hydroxytetradecanoyl)-D-glucosaminyl-1,6-beta-D-glucosamine 1,4'-bisphosphate => Deacyl-lipid IVA. 2,3,2'3'-Tetrakis(3-hydroxytetradecanoyl)-D-glucosaminyl-1,6-beta-D-glucosamine 1,4'-bisphosphate + H2O <=> Deacyl-lipid IVA + (R)-3-Hydroxymyristic acid (R12199, EC 3.1.1.-). Catalysed by lipid A 3-O-deacylase: MT1_1384.
  KDO2-lipid A => 3'-O-Deacylated KDO2-lipid A. KDO2-lipid A + H2O <=> 3'-O-Deacylated KDO2-lipid A + (R)-3-(Tetradecanoyloxy)tetradecanoic acid (R12196, EC 3.1.1.-). Catalysed by lipid A 3-O-deacylase: MT1_3135.
  3-Deoxy-D-manno-octulosonyl-lipid IV(A) + CMP-3-deoxy-D-manno-octulosonate <=> Di[3-deoxy-D-manno-octulosonyl]-lipid IV(A) + CMP (R06285, EC 2.4.99.13). Catalysed by 3-deoxy-D-manno-octulosonic-acid transferase: MT1_0907.

Other genes on the map:
  MT1_0287: lipid
  MT1_2880: lipid
  MT1_0888: lipopolysaccharide heptosyltransferase I [K02841; EC 2.4.99.23]
  MT1_0887: LPS heptosyltransferase II [K02843; EC 2.4.99.24]
  MT1_0890: lipopolysaccharide core heptose(I) kinase RfaP [K02848; EC 2.7.1.235]
  MT1_0889: lipopolysaccharide core biosynthesis proteinRfaG [K02844; EC 2.4.1.-]

Name of this pathway: Lipopolysaccharide biosynthesis - Pseudomonas sp. MT-1
KEGG pathway psmt00540
Class: Metabolism > Glycan biosynthesis and metabolism
